One subsystem of Path2Models BMID000000141733, a genome-scale metabolic model of Chlamydia muridarum (strain MoPn / Nigg): 13 reactions and 16 genes.
The model assigns no subsystems; reactions are grouped by the KEGG pathway of their KEGG reaction, so a group may be only a fragment of its pathway. Arrows are two-way because the pipeline did not curate directions.

reaction | equation | compartment | EC | gene rule | PMID
UDP-N-acetylmuramoyl-L-alanyl-D-glutamyl-meso-2,6-diaminoheptanedioate:D-alanyl-D-alanine ligase(ADP-forming) | H(+) + UDP-N-acetylmuramoyl-L-alanyl-D-glutamyl-6-carboxy-L-lysyl-D-alanyl-D-alanine + ADP + phosphate <=> UDP-N-acetylmuramoyl-L-alanyl-D-gamma-glutamyl-meso-2,6-diaminoheptanedioate(4-) + ATP + D-alanyl-D-alanine | intracellular | 6.3.2.10, 6.3.2.15 | TC_RS00725 [TC0137] or MetaCyc_GHYU_147_MONOMER | -
UDP-N-acetylmuramoyl-L-alanyl-D-glutamyl-L-lysine:alanyl-D-alanine ligase (ADP-forming) | H(+) + ADP + UDP-N-acetyl-alpha-D-muramoyl-L-alanyl-gamma-D-glutamyl-L-lysyl-D-alanyl-D-alanine + phosphate <=> ATP + D-alanyl-D-alanine + UDP-N-acetylmuramoyl-L-alanyl-D-gamma-glutamyl-L-lysine(3-) | intracellular | 6.3.2.10 | TC_RS00725 [TC0137] | -
D-alanine:D-alanine ligase (ADP-forming) | H(+) + D-alanyl-D-alanine + ADP + phosphate <=> 2 D-alanine zwitterion + ATP | intracellular | 6.3.2.4 | TC_RS00755 [TC0143] or MetaCyc_GHYU_153_MONOMER | -
UDP-N-acetylmuramoyl-L-alanyl-D-glutamate:(L)-meso-2,6-diaminoheptanedioate gamma-ligase (ADP-forming) | H(+) + UDP-N-acetylmuramoyl-L-alanyl-D-gamma-glutamyl-meso-2,6-diaminoheptanedioate(4-) + ADP + phosphate <=> ATP + meso-2,6-diaminopimelic acid dizwitterion + UDP-N-acetylmuramoyl-L-alanyl-D-glutamate(4-) | intracellular | 6.3.2.13 | TC_RS02740 [TC0540] or MetaCyc_GHYU_561_MONOMER | -
UDP-N-acetylmuramoyl-L-alanine:D-glutamate ligase(ADP-forming) | H(+) + ADP + phosphate + UDP-N-acetylmuramoyl-L-alanyl-D-glutamate(4-) <=> UDP-N-acetylmuramoyl-L-alaninate(3-) + ATP + D-glutamate | intracellular | 6.3.2.9 | murD [TC0139] or MetaCyc_GHYU_149_MONOMER | -
UDP-N-acetylmuramate:L-alanine ligase (ADP-forming) | H(+) + UDP-N-acetylmuramoyl-L-alaninate(3-) + ADP + phosphate <=> ATP + L-alanine zwitterion + UDP-N-acetyl-alpha-D-muramate | intracellular | 6.3.2.8 | TC_RS00755 [TC0143] or MetaCyc_GHYU_153_MONOMER | -
UDP-N-acetylmuramate:NADP+ oxidoreductase | H(+) + NADH(2-) + UDP-N-acetyl-3-O-(1-carboxylatovinyl)-alpha-D-glucosamine <=> UDP-N-acetyl-alpha-D-muramate + NAD(+) | intracellular | 1.1.1.158 | murB [TC0218] | -
UDP-N-acetylmuramate:NADP+ oxidoreductase | H(+) + UDP-N-acetyl-3-O-(1-carboxylatovinyl)-alpha-D-glucosamine + NADPH <=> NADP(+) + UDP-N-acetyl-alpha-D-muramate | intracellular | 1.1.1.158 | murB [TC0218] or MetaCyc_GHYU_230_MONOMER | -
UDP-N-acetyl-D-glucosamine:N-acetyl-alpha-D-muramyl(oyl-L-Ala-gamma-D-Glu-L-Lys-D-Ala-D-Ala)-diphosphoundecaprenol 4-beta-N-acetylglucosaminlytransferase | H(+) + undecaprenyldiphosphonato-N-acetyl-(N-acetylglucosaminyl)muramoyl-L-alanyl-gamma-D-glutamyl-L-lysyl-D-alanyl-D-alanine + UDP <=> undecaprenyldiphosphonato-N-acetylmuramoyl-L-alanyl-D-gamma-glutamyl-L-lysyl-D-alanyl-D-alanine + UDP-N-acetyl-alpha-D-glucosamine(2-) | intracellular | 2.4.1.227 | murG [TC0142] or MetaCyc_GHYU_152_MONOMER | -
UDPMurAc(oyl-L-Ala-D-gamma-Glu-L-Lys-D-Ala-D-Ala):undecaprenyl-phosphate phospho-N-acetylmuramoyl-pentapeptide-transferase | undecaprenyldiphosphonato-N-acetylmuramoyl-L-alanyl-D-gamma-glutamyl-L-lysyl-D-alanyl-D-alanine + UMP(2-) <=> UDP-N-acetyl-alpha-D-muramoyl-L-alanyl-gamma-D-glutamyl-L-lysyl-D-alanyl-D-alanine + ditrans,octacis-undecaprenyl phosphate | intracellular | 2.7.8.13 | mraY [TC0138] | -
UDP-N-acetylmuramoyl-L-alanyl-gamma-D-glutamyl-meso-2,6-diaminopimeloyl-D-alanyl-D-alanine:undecaprenyl-phosphate phospho-N-acetylmuramoyl-pentapeptide-transferase | UDP-N-acetylmuramoyl-L-alanyl-D-glutamyl-6-carboxy-L-lysyl-D-alanyl-D-alanine + ditrans,octacis-undecaprenyl phosphate <=> N-acetylmuramoyl-L-alanyl-D-glutamyl-meso-2,6-diaminopimelyl-D-alanyl-D-alanine-diphosphoundecaprenol + UMP(2-) | intracellular | 2.7.8.13 | mraY [TC0138] or MetaCyc_GHYU_148_MONOMER | -
UDP-N-acetyl-D-glucosamine:undecaprenyl-diphospho-N-acetylmuramoyl-L-alanyl-gamma-D-glutamyl-meso-2,6-diaminopimeloyl-D-alanyl-D-alanine 4-beta-N-acetylglucosaminlytransferase | H(+) + N-acetylmuramoyl-L-alanyl-D-glutamyl-meso-2,6-diaminopimelyl-D-alanyl-D-alanine-diphosphoundecaprenyl-N-acetylglucosamine + UDP <=> N-acetylmuramoyl-L-alanyl-D-glutamyl-meso-2,6-diaminopimelyl-D-alanyl-D-alanine-diphosphoundecaprenol + UDP-N-acetyl-alpha-D-glucosamine(2-) | intracellular | 2.4.1.227 | murG [TC0142] or MetaCyc_GHYU_152_MONOMER | -
Phosphoenolpyruvate:UDP-N-acetyl-D-glucosamine 1-carboxyvinyl-transferase | UDP-N-acetyl-alpha-D-glucosamine(2-) + phosphoenolpyruvate <=> UDP-N-acetyl-3-O-(1-carboxylatovinyl)-alpha-D-glucosamine + phosphate | intracellular | 2.5.1.7 | murA [TC0740] or MetaCyc_GHYU_765_MONOMER | -

Genes: TC_RS00725, MetaCyc_GHYU_147_MONOMER, TC_RS02740, MetaCyc_GHYU_561_MONOMER, TC_RS00755, MetaCyc_GHYU_153_MONOMER, murD, MetaCyc_GHYU_149_MONOMER, murA, MetaCyc_GHYU_765_MONOMER, murB, MetaCyc_GHYU_230_MONOMER, murG, MetaCyc_GHYU_152_MONOMER, mraY, MetaCyc_GHYU_148_MONOMER

Subsystem: Peptidoglycan biosynthesis